Valine, leucine and isoleucine degradation in an organism or community that the file does not name
Subsystem of bin_41 (msysbio/microbetag), a genome-scale metabolic model of an organism or community that the file does not name. It holds 20 reactions and 25 genes.
The model file names no subsystems; reactions are grouped by the subsystem or pathway that their identifiers have in BiGG, VMH, KEGG or MetaCyc, so a group may be only a fragment of its pathway.

- 2-Oxoglutarate + L-Leucine ⇌ L-Glutamate + 4MOP in the cytosol. L-Leucine:2-oxoglutarate aminotransferase (EC 2.6.1.42, 2.6.1.6, 2.6.1.67), encoded by bin_41.peg.2063.
- 2-Oxoglutarate + L-Valine ⇌ L-Glutamate + 3-Methyl-2-oxobutanoate in the cytosol. L-Valine:2-oxoglutarate aminotransferase (EC 2.6.1.42, 2.6.1.6), encoded by bin_41.peg.2063.
- 2-Oxoglutarate + L-Isoleucine ⇌ L-Glutamate + 3MOP in the cytosol. L-Isoleucine:2-oxoglutarate aminotransferase (EC 2.6.1.42), encoded by bin_41.peg.2063.
- TPP + H+ + 3MOP → CO2 + 2-Methyl-1-hydroxybutyl-TPP in the cytosol. rxn07434 (EC 1.2.4.4), encoded by (bin_41.peg.1744 or bin_41.peg.2588) and (bin_41.peg.1745 or bin_41.peg.2710).
- 2-Methyl-1-hydroxybutyl-TPP + Lipoamide ⇌ S-(2-Methylbutanoyl)-dihydrolipoamide-E + TPP in the cytosol. rxn07435 (EC 1.2.4.4), encoded by (bin_41.peg.1744 or bin_41.peg.2588) and (bin_41.peg.1745 or bin_41.peg.2710).
- TPP + 4MOP + H+ → 3-Methyl-1-hydroxybutyl-TPP + CO2 in the cytosol. rxn07432 (EC 1.2.4.4), encoded by (bin_41.peg.1744 or bin_41.peg.2588) and (bin_41.peg.1745 or bin_41.peg.2710).
- Lipoamide + 3-Methyl-1-hydroxybutyl-TPP ⇌ TPP + S-(3-Methylbutanoyl)-dihydrolipoamide-E in the cytosol. rxn07433 (EC 1.2.4.4), encoded by (bin_41.peg.1744 or bin_41.peg.2588) and (bin_41.peg.1745 or bin_41.peg.2710).
- TPP + H+ + 3-Methyl-2-oxobutanoate → 2-Methyl-1-hydroxypropyl-TPP + CO2 in the cytosol. rxn07430 (EC 1.2.4.4), encoded by (bin_41.peg.1744 or bin_41.peg.2588) and (bin_41.peg.1745 or bin_41.peg.2710).
- Lipoamide + 2-Methyl-1-hydroxypropyl-TPP ⇌ S-(2-Methylpropionyl)-dihydrolipoamide + TPP in the cytosol. rxn07431 (EC 1.2.4.4), encoded by (bin_41.peg.1744 or bin_41.peg.2588) and (bin_41.peg.1745 or bin_41.peg.2710).
- Isobutyryl-CoA + Dihydrolipoamide ⇌ CoA + S-(2-Methylpropionyl)-dihydrolipoamide in the cytosol. 2-methylpropanoyl-CoA:enzyme N6-(dihydrolipoyl)lysine S-(2-methylpropanoyl)transferase (EC 2.3.1.168), encoded by bin_41.peg.1743.
- Isovaleryl-CoA + Dihydrolipoamide ⇌ S-(3-Methylbutanoyl)-dihydrolipoamide-E + CoA in the cytosol. 3-methylbutanoyl-CoA:enzyme N6-(dihydrolipoyl)lysine S-(3-methylbutanoyl)transferase (EC 2.3.1.168), encoded by bin_41.peg.1743.
- 2-Methylbutyryl-CoA + Dihydrolipoamide ⇌ CoA + S-(2-Methylbutanoyl)-dihydrolipoamide-E in the cytosol. (S)-2-methylbutanoyl-CoA:enzyme N6-(dihydrolipoyl)lysine S-(2-methylbutanoyl)transferase (EC 2.3.1.168), encoded by bin_41.peg.1743.
- Acetyl-CoA + Propionyl-CoA ⇌ 2-Methylacetoacetyl-CoA + CoA in the cytosol. acetyl-CoA:propanoyl-CoA 2-C-acetyltransferase (EC 2.3.1.16, 2.3.1.9), encoded by bin_41.peg.4213 or bin_41.peg.2260 or bin_41.peg.6860 or bin_41.peg.2657 or bin_41.peg.3521 or bin_41.peg.6200.
- 2-methyl-3-hydroxy-butyryl-CoA + NAD ⇌ NADH + H+ + 2-Methylacetoacetyl-CoA in the cytosol. (2S,3S)-3-hydroxy-2-methylbutanoyl-CoA:NAD+ oxidoreductase (EC 1.1.1.178, 1.1.1.35), encoded by bin_41.peg.2584.
- H2CO3 + ATP + Propionyl-CoA → D-methylmalonyl-CoA + ADP + Phosphate + H+ in the cytosol. Propanoyl-CoA:carbon-dioxide ligase (ADP-forming) (EC 6.4.1.3), encoded by bin_41.peg.207.
- L-methylmalonyl-CoA ⇌ D-methylmalonyl-CoA in the cytosol. Methylmalonyl-CoA epimerase (EC 5.1.99.1), encoded by bin_41.peg.515.
- Dimethylacryloyl-CoA + ATP + H2CO3 → 3-Methylglutaconyl-CoA + ADP + Phosphate + H+ in the cytosol. 3-Methylcrotonoyl-CoA:carbon-dioxide ligase (ADP-forming) (EC 6.4.1.4), encoded by bin_41.peg.3818 or bin_41.peg.4765.
- Methacrylyl-CoA + H2O ⇌ (S)-3-Hydroxyisobutyryl-CoA in the cytosol. (S)-3-Hydroxyisobutyryl-CoA hydro-lyase (EC 4.2.1.17), encoded by bin_41.peg.420 or bin_41.peg.2649 or bin_41.peg.3881 or bin_41.peg.223 or bin_41.peg.6931 or bin_41.peg.7644.
- L-methylmalonyl-CoA ⇌ Succinyl-CoA in the cytosol. (R)-Methylmalonyl-CoA CoA-carbonylmutase (EC 5.4.99.2), encoded by bin_41.peg.1827 or bin_41.peg.5457.
- 2-methyl-3-hydroxy-butyryl-CoA ⇌ Tiglyl-CoA + H2O in the cytosol. (2S,3S)-3-Hydroxy-2-methylbutanoyl-CoA hydro-liase (EC 4.2.1.17), encoded by bin_41.peg.420 or bin_41.peg.2649 or bin_41.peg.3881 or bin_41.peg.223 or bin_41.peg.6931 or bin_41.peg.7644.